Arginine and proline metabolism in [Clostridium] sp. L2-50 (metagenomic species pangenome msp_0223)
Subsystem of Gut microbiome atlas model msp_0223, a genome-scale metabolic model of [Clostridium] sp. L2-50 (metagenomic species pangenome msp_0223). It holds 25 reactions.
The model file names no subsystems; reactions are grouped by the subsystem or pathway that their identifiers have in BiGG, VMH, KEGG or MetaCyc, so a group may be only a fragment of its pathway.

1. L-Arginine amidinohydrolase (rxn00394), EC 3.5.3.1
   H2O + L-Arginine -> Ornithine + Urea  (cytosol)

2. L-Ornithine carboxy-lyase (rxn00470), EC 4.1.1.17
   Ornithine + H+ -> CO2 + Putrescine  (cytosol)

3. Acetyl-CoA:alkane-alpha,omega-diamine N-acetyltransferase (rxn00855), EC 2.3.1.57
   Acetyl-CoA + Putrescine -> CoA + H+ + N-Acetylputrescine  (cytosol)

4. putrescine:2-oxoglutarate aminotransferase (rxn00856), EC 2.6.1.29, 2.6.1.82
   2-Oxoglutarate + Putrescine <-> L-Glutamate + 4-Aminobutanal  (cytosol)

5. ATP:L-glutamate 5-phosphotransferase (rxn00179), EC 2.7.2.11
   ATP + L-Glutamate + H+ <-> ADP + L-Glutamyl 5-phosphate  (cytosol)

6. L-Glutamate-5-semialdehyde:NADP+ 5-oxidoreductase (phosphorylationg) (rxn02373), EC 1.2.1.41
   NADP + Phosphate + L-Glutamate5-semialdehyde <-> NADPH + L-Glutamyl 5-phosphate  (cytosol)

7. Acetyl-CoA:L-glutamate N-acetyltransferase (rxn00192), EC 2.3.1.1
   Acetyl-CoA + L-Glutamate -> CoA + H+ + N-Acetyl-L-glutamate  (cytosol)

8. N2-Acetyl-L-ornithine:L-glutamate N-acetyltransferase (rxn01636), EC 2.3.1.35
   L-Glutamate + N-Acetylornithine <-> Ornithine + N-Acetyl-L-glutamate  (cytosol)

9. Carbamoyl-phosphate:L-ornithine carbamoyltransferase (rxn01019), EC 2.1.3.3
   Ornithine + Carbamoylphosphate -> Phosphate + 2 H+ + Citrulline  (cytosol)

10. L-Arginine,NADPH:oxygen oxidoreductase (nitric-oxide-forming) (rxn14058), EC 1.14.13.39
   3 NADPH + 4 O2 + 2 L-Arginine + 3 H+ <-> 4 H2O + 3 NADP + 2 Citrulline + 2 NO  (cytosol)

11. ATP:N-acetyl-L-glutamate 5-phosphotransferase (rxn01917), EC 2.7.2.8
   ATP + H+ + N-Acetyl-L-glutamate <-> ADP + n-acetylglutamyl-phosphate  (cytosol)

12. N-Acetyl-L-glutamate-5-semialdehyde:NADP+ 5-oxidoreductase (rxn02465), EC 1.2.1.38
   NADP + Phosphate + 2-Acetamido-5-oxopentanoate <-> NADPH + n-acetylglutamyl-phosphate  (cytosol)

13. N2-Acetyl-L-ornithine:2-oxoglutarate aminotransferase (rxn01637), EC 2.6.1.11
   2-Oxoglutarate + N-Acetylornithine <-> L-Glutamate + 2-Acetamido-5-oxopentanoate  (cytosol)

14. 4-aminobutanal:NAD+ 1-oxidoreductase (rxn01851), EC 1.2.1.19, 1.2.1.3
   H2O + NAD + 4-Aminobutanal -> NADH + 2 H+ + GABA  (cytosol)

15. alpha-Aminobutyryl histidine hydrolase (rxn01464), EC 3.4.13.3
   H2O + Homocarnosine <-> L-Histidine + GABA  (cytosol)

16. L-Arginine carboxy-lyase (rxn00405), EC 4.1.1.19
   L-Arginine + H+ -> CO2 + Agmatine  (cytosol)

17. Agmatine iminohydrolase (rxn01029), EC 3.5.3.12
   H2O + Agmatine -> NH3 + N-Carbamoylputrescine  (cytosol)

18. N-Carbamoylputrescine amidohydrolase (rxn00853), EC 3.5.1.53
   H2O + 2 H+ + N-Carbamoylputrescine -> CO2 + NH3 + Putrescine  (cytosol)

19. L-Proline:NAD+ 5-oxidoreductase (rxn00929), EC 1.5.1.2
   NAD + L-Proline <-> NADH + H+ + 1-Pyrroline-5-carboxylate  (cytosol)

20. L-Proline:NADP+ 5-oxidoreductase (rxn00931), EC 1.5.1.2
   NADP + L-Proline <-> NADPH + H+ + 1-Pyrroline-5-carboxylate  (cytosol)

21. Creatinine amidohydrolase (rxn01374), EC 3.5.2.10
   H2O + Creatinine -> Creatine  (cytosol)

22. trans-4-Hydroxy-L-proline:NAD+ 5-oxidoreductase (rxn02356), EC 1.5.1.2, 1.5.1.12
   NAD + trans-4-Hydroxy-L-proline <-> NADH + H+ + 3-Hydroxy-L-1-pyrroline-5-carboxylate  (cytosol)

23. trans-4-Hydroxy-L-proline:NADP+ 5-oxidoreductase (rxn02358), EC 1.5.1.2, 1.5.1.12
   NADP + trans-4-Hydroxy-L-proline <-> NADPH + H+ + 3-Hydroxy-L-1-pyrroline-5-carboxylate  (cytosol)

24. carbamoyl-phosphate:N2-acetyl-L-ornithine carbamoyltransferase (rxn05012), EC 2.1.3.9
   Carbamoylphosphate + N-Acetylornithine -> Phosphate + 2 H+ + N-Acetyl-L-citrulline  (cytosol)

25. rxn05124, EC 1.4.3.-
   H2O + O2 + gamma-L-Glutamylputrescine -> NH3 + H2O2 + gamma-glutamyl-gamma-butyraldehyde  (cytosol)